Valine, leucine, and isoleucine metabolism in Escherichia albertii KF1
Subsystem of AGORA 1.03 Escherichia albertii KF1, a genome-scale metabolic model of Escherichia albertii KF1. It holds 28 reactions and 26 genes.

1. (R)-2,3-Dihydroxy-3-methylpentanoate:NADP+ oxidoreductase (23DHMPO)
   (R)-2,3-Dihydroxy-3-methylpentanoate + NADP+ <-> (R)-3-Hydroxy-3-methyl-2-oxopentanoate + H+ + NADPH  (cytosol)
   Genes: g.214925.CDS.2579 or g.214925.CDS.2579

2. (S)-2-Aceto-2-hydroxybutanoate isomerase (2AHBUTI)
   (S)-2-Aceto-2-hydroxybutanoate <-> (R)-3-Hydroxy-3-methyl-2-oxopentanoate  (cytosol)
   Genes: g.214925.CDS.2579 or g.214925.CDS.2579

3. dihydroxy-acid dehydratase (2,3-dihydroxy-3-methylbutanoate) (DHAD1), EC 4.2.1.9
   (R)-2,3-Dihydroxy-3-methylbutanoate -> 3-methyl-2-oxobutanoate + H2O  (cytosol)
   Genes: g.214925.CDS.2788

4. 3-methyl-2-oxobutanoate synthase (3MOBS)
   3-Carboxy-3-hydroxy-4-methylpentanoate + CoA + H+ <-> 3-methyl-2-oxobutanoate + Acetyl-CoA + H2O  (cytosol)
   Genes: g.214925.CDS.1041

5. 2-oxoisovalerate dehydrogenase (acylating; 3-methyl-2-oxobutanoate) (OIVD2), EC 1.2.1.25
   3-methyl-2-oxobutanoate + CoA + NAD+ -> CO2 + isobutyryl-CoA(4-) + NADH  (cytosol)

6. acyl-CoA dehydrogenase (Isobutiryl-CoA) (ACOADH2), EC 1.3.99.2
   2 isobutyryl-CoA(4-) + O2 -> 2 2-Methylprop-2-enoyl-CoA + 2 H2O  (cytosol)
   Genes: g.214925.CDS.3598 or g.214925.CDS.1325 or g.214925.CDS.3058 or g.214925.CDS.3459 or g.214925.CDS.3442 or g.214925.CDS.3608

7. Valine Transaminase (VALTA), EC 2.6.1.42, 2.6.1.6
   2-Oxoglutarate + L-valine <-> 3-methyl-2-oxobutanoate + L-glutamate(1-)  (cytosol)
   Genes: g.214925.CDS.2363

8. Valine-pyruvate aminotransferase, reversible (VPAMTr), EC 2.6.1.66
   pyruvate + L-valine <-> 3-methyl-2-oxobutanoate + L-alanine  (cytosol)
   Genes: g.214925.CDS.2226

9. Isoleucine Transaminase (ILETA), EC 2.6.1.42
   2-Oxoglutarate + L-isoleucine <-> 3-methyl-2-oxopentanoate + L-glutamate(1-)  (cytosol)
   Genes: g.214925.CDS.2363

10. 2-oxoisovalerate dehydrogenase (acylating; 3-methyl-2-oxopentanoate) (OIVD3), EC 1.2.1, 1.2.1.25
   3-methyl-2-oxopentanoate + CoA + NAD+ -> 2-methylbutanoyl-CoA(4-) + CO2 + NADH  (cytosol)

11. (S)-2-methylbutanoyl-CoA:oxygen 2,3-oxidoreductase (ACOAD20), EC 1.3.99.2
   2 2-methylbutanoyl-CoA(4-) + O2 -> 2 2-methylcrotonoyl-CoA(4-) + 2 H2O  (cytosol)
   Genes: g.214925.CDS.3442 or g.214925.CDS.3058 or g.214925.CDS.3608 or g.214925.CDS.3459 or g.214925.CDS.3598 or g.214925.CDS.1325

12. Leucine Transaminase (LEUTA), EC 2.6.1.42, 2.6.1.6, 2.6.1.67
   2-Oxoglutarate + L-leucine <-> 4-methyl-2-oxopentanoate + L-glutamate(1-)  (cytosol)
   Genes: g.214925.CDS.2363

13. 2-oxoisovalerate dehydrogenase (acylating; 4-methyl-2-oxopentaoate) (OIVD1r), EC 1.2.1, 1.2.1.25
   4-methyl-2-oxopentanoate + CoA + NAD+ <-> CO2 + Isovaleryl-CoA + NADH  (cytosol)
   Genes: unknown gene

14. Dihydroxy-acid dehydratase (2,3-dihydroxy-3-methylpentanoate) (DHAD2), EC 4.2.1.9
   (R)-2,3-Dihydroxy-3-methylpentanoate -> 3-methyl-2-oxopentanoate + H2O  (cytosol)
   Genes: g.214925.CDS.2788

15. 3 hydroxyisobutyrate dehydrogenase (HIBD)
   3-hydroxy-2-methylpropanoate + NAD+ -> 2-methyl-3-oxopropanoate + H+ + NADH  (cytosol)
   Genes: g.214925.CDS.2491 or g.214925.CDS.2976

16. 3-isopropylmalate dehydrogenase (EC 1.1.1.85) (IPMDr)
   3-Carboxy-2-hydroxy-4-methylpentanoate + NAD+ <-> 3-Carboxy-4-methyl-2-oxopentanoate + H+ + NADH  (cytosol)
   Genes: g.214925.CDS.1555 or g.214925.CDS.1555

17. 2-Oxo-4-methyl-3-carboxypentanoate decarboxylation (OMCDC), EC 1.1.1.85
   3-Carboxy-4-methyl-2-oxopentanoate + H+ -> 4-methyl-2-oxopentanoate + CO2  (cytosol)
   Genes: g.214925.CDS.1555

18. 3-isopropylmalate dehydratase (IPPMIa), EC 4.2.1.33
   3-Carboxy-2-hydroxy-4-methylpentanoate <-> 2-Isopropylmaleate + H2O  (cytosol)
   Genes: g.214925.CDS.1474 or g.214925.CDS.1585 or (g.214925.CDS.1585 and g.214925.CDS.1474)

19. 2-isopropylmalate hydratase (IPPMIb), EC 4.2.1.33
   2-Isopropylmaleate + H2O <-> 3-Carboxy-3-hydroxy-4-methylpentanoate  (cytosol)
   Genes: g.214925.CDS.1474 or g.214925.CDS.1585 or (g.214925.CDS.1474 and g.214925.CDS.1585)

20. ketol-acid reductoisomerase (2,3-dihydroxy-3-methylbutanoate) (KARA1), EC 1.1.1.383, 1.1.1.86
   (R)-2,3-Dihydroxy-3-methylbutanoate + NADP+ <-> (S)-2-Acetolactate + H+ + NADPH  (cytosol)
   Genes: g.214925.CDS.2579 or g.214925.CDS.2579

21. 2-Acetolactate pyruvate-lyase (carboxylating) (ACLS_b), EC 2.2.1.6
   (S)-2-Acetolactate + Thiamine diphosphate <-> Hydroxy ethyl Thiamin diphosphate + pyruvate  (cytosol)
   Genes: (g.214925.CDS.2189 or g.214925.CDS.1891 or g.214925.CDS.1973) and (g.214925.CDS.1409 or g.214925.CDS.1959 or g.214925.CDS.2623)

22. (S)-2-Aceto-2-hydroxybutanoate pyruvate-lyase (carboxylating) (ACHBPL)
   2-Oxobutanoate + Hydroxy ethyl Thiamin diphosphate <-> (S)-2-Aceto-2-hydroxybutanoate + Thiamine diphosphate  (cytosol)
   Genes: (g.214925.CDS.1973 or g.214925.CDS.1891 or g.214925.CDS.2189) and (g.214925.CDS.2623 or g.214925.CDS.1409 or g.214925.CDS.1959)

23. pyruvatethiamin diphosphate acetaldehydetransferase (ACLS_a)
   H+ + pyruvate + Thiamine diphosphate -> CO2 + Hydroxy ethyl Thiamin diphosphate  (cytosol)
   Genes: ((g.214925.CDS.2623 or g.214925.CDS.1409 or g.214925.CDS.1959) and (g.214925.CDS.1891 or g.214925.CDS.2189 or g.214925.CDS.1973)) or g.214925.CDS.1092

24. Lipoamide synthase (LPAMS)
   S-Acetyldihydrolipoamide + Thiamine diphosphate -> Hydroxy ethyl Thiamin diphosphate + lipoamide  (cytosol)
   Genes: g.214925.CDS.1092

25. (S)-2-Acetolactate isomerase (ALACI)
   (S)-2-Acetolactate <-> 2-Oxo-3-hydroxyisovalerate  (cytosol)
   Genes: g.214925.CDS.2579

26. ketol-acid reductoisomerase (2,3-dihydroxy-3-methylbutanoate) (KARA3)
   (R)-2,3-Dihydroxy-3-methylbutanoate + NADP+ <-> 2-Oxo-3-hydroxyisovalerate + H+ + NADPH  (cytosol)
   Genes: g.214925.CDS.2579 or g.214925.CDS.2579

27. 2-Methylacetyl-CoA thiolase (MACCOAT), EC 2.3.1.16, 2.3.1.9
   2-methylacetoacetyl-CoA(4-) + CoA -> Acetyl-CoA + Propanoyl-CoA  (cytosol)
   Genes: g.214925.CDS.2060 or g.214925.CDS.3126

28. Methylmalonyl Coenzyme A Decarboxylase (MMCD), EC 4.1.1.41, 4.1.1.9
   H+ + (S)-methylmalonyl-CoA(5-) -> CO2 + Propanoyl-CoA  (cytosol)
   Genes: g.214925.CDS.3284

Genes: g.214925.CDS.2579, g.214925.CDS.1041, g.214925.CDS.1973, g.214925.CDS.1891, g.214925.CDS.2189, g.214925.CDS.2623, g.214925.CDS.1409, g.214925.CDS.1959, g.214925.CDS.1092, g.214925.CDS.3442, g.214925.CDS.3058, g.214925.CDS.3608, g.214925.CDS.3459, g.214925.CDS.3598, g.214925.CDS.1325, g.214925.CDS.2788, g.214925.CDS.2491, g.214925.CDS.2976, g.214925.CDS.2363, g.214925.CDS.1555, g.214925.CDS.1474, g.214925.CDS.1585, g.214925.CDS.2060, g.214925.CDS.3126, g.214925.CDS.3284, g.214925.CDS.2226